L-histidine degradation III in Ectocarpus
Subsystem of phaeogem Ectocarpus sp2 MALE, a genome-scale metabolic model of Ectocarpus. It holds 3 reactions and 5 genes.

reaction | equation | compartment | EC | gene rule | PMID
GLUTAMATE-FORMIMINOTRANSFERASE-RXN: glutamate formimidoyltransferase | N-formimino-L-glutamate + a tetrahydrofolate -> 5-formimidoyltetrahydrofolate + L-glutamate | cytosol | - | Ecto_sp2_M_contig4979_11355_1 | -
4.3.1.4-RXN: formimidoyltetrahydrofolate cyclodeaminase | 5-formimidoyltetrahydrofolate + 2 H+ <-> ammonium + a 5,10-methenyltetrahydrofolate | cytosol | - | Ecto_sp2_M_contig4979_11355_1 | -
METHENYLTHFCYCLOHYDRO-RXN: 5,10-Methenyltetrahydrofolate 5-hydrolase(decyclizing) | a 5,10-methenyltetrahydrofolate + H2O <-> an N10-formyltetrahydrofolate + H+ | cytosol | - | (Ecto_sp2_M_contig7745_14744_1 and Ecto_sp2_M_contig1646_4069_1) or (Ecto_sp2_M_contig3882_9725_1) or (Ecto_sp2_M_contig12122_1604_1) | -